A KEGG organism pathway
Organism: Symbiopectobacterium purcellii (Prokaryotes > Bacteria > Enterobacteria > Symbiopectobacterium) (part 1 of 2)
Derived from the reference map by orthology, which does not show that the pathway is active here.

Reaction sequence 1:
Step 1: beta-D-Glucose 6-phosphate <=> D-Glucono-1,5-lactone 6-phosphate. beta-D-Glucose 6-phosphate + NADP+ <=> D-Glucono-1,5-lactone 6-phosphate + NADPH + H+ (R02736, EC 1.1.1.363, 1.1.1.49). Catalysed by glucose-6-phosphate 1-dehydrogenase: zwf (K6K13_11505). Alternatively: beta-D-Glucose 6-phosphate + NAD+ <=> D-Glucono-1,5-lactone 6-phosphate + NADH + H+ (R10907, EC 1.1.1.363). Catalysed by glucose-6-phosphate 1-dehydrogenase: zwf.
Step 2: D-Glucono-1,5-lactone 6-phosphate <=> 6-Phospho-D-gluconate. D-Glucono-1,5-lactone 6-phosphate + H2O <=> 6-Phospho-D-gluconate (R02035, EC 3.1.1.31). Catalysed by 6-phosphogluconolactonase: pgl (K6K13_06670).
Step 3: 6-Phospho-D-gluconate <=> D-Ribulose 5-phosphate. 6-Phospho-D-gluconate + NADP+ <=> D-Ribulose 5-phosphate + CO2 + NADPH + H+ (R01528, EC 1.1.1.44). Catalysed by 6-phosphogluconate dehydrogenase: gndA (K6K13_06825). Alternatively: 6-Phospho-D-gluconate + NAD+ <=> D-Ribulose 5-phosphate + CO2 + NADH + H+ (R10221, EC 1.1.1.343). Catalysed by 6-phosphogluconate dehydrogenase: gndA.
Step 4: D-Ribulose 5-phosphate <=> D-Xylulose 5-phosphate (R01529, EC 5.1.3.1). Catalysed by ribulose-phosphate 3-epimerase: rpe (K6K13_21585).
Step 5: From the product of step 3: D-Ribulose 5-phosphate <=> D-Ribose 5-phosphate. D-Ribose 5-phosphate <=> D-Ribulose 5-phosphate (R01056, EC 5.3.1.6). Catalysed by ribose 5-phosphate isomerase A: rpiA (K6K13_05495); ribose 5-phosphate isomerase B: rpiB (K6K13_04215).
Step 6: D-Ribose 5-phosphate + D-Xylulose 5-phosphate <=> Sedoheptulose 7-phosphate + D-Glyceraldehyde 3-phosphate. Sedoheptulose 7-phosphate + D-Glyceraldehyde 3-phosphate <=> D-Ribose 5-phosphate + D-Xylulose 5-phosphate (R01641, EC 2.2.1.1). Catalysed by transketolase: tkt (K6K13_04205), tkt (K6K13_05405).
Step 7: Sedoheptulose 7-phosphate + D-Glyceraldehyde 3-phosphate <=> D-Erythrose 4-phosphate + D-Fructose 6-phosphate (R08575, EC 2.2.1.2). Catalysed by transaldolase: tal (K6K13_04210), tal (K6K13_18290).
Step 8: D-Erythrose 4-phosphate + D-Xylulose 5-phosphate <=> D-Fructose 6-phosphate + D-Glyceraldehyde 3-phosphate. D-Fructose 6-phosphate + D-Glyceraldehyde 3-phosphate <=> D-Erythrose 4-phosphate + D-Xylulose 5-phosphate (R01067, EC 2.2.1.1). Catalysed by transketolase: tkt.
Step 9: D-Fructose 6-phosphate <=> alpha-D-Glucose 6-phosphate. alpha-D-Glucose 6-phosphate <=> D-Fructose 6-phosphate (R13199, EC 5.3.1.9). Catalysed by glucose-6-phosphate isomerase: pgi (K6K13_04940).
Step 10: alpha-D-Glucose 6-phosphate <=> beta-D-Glucose 6-phosphate (R02739, EC 5.1.3.15, 5.3.1.9). Catalysed by glucose-6-phosphate 1-epimerase: K6K13_10455; glucose-6-phosphate isomerase: pgi.

Reaction sequence 2:
Step 1: Ascorbate <=> L-Ascorbate 6-phosphate. Protein N(pi)-phospho-L-histidine + Ascorbate <=> Protein histidine + L-Ascorbate 6-phosphate (R07671, EC 2.7.1.194). Catalysed by ascorbate PTS system EIIA or EIIAB component: ulaC (K6K13_21830); ascorbate PTS system EIIB component: ulaB (K6K13_21825); ascorbate PTS system EIIC component: K6K13_09350.
Step 2: L-Ascorbate 6-phosphate <=> 3-Dehydro-L-gulonate 6-phosphate. L-Ascorbate 6-phosphate + H2O <=> 3-Dehydro-L-gulonate 6-phosphate (R07677, EC 3.1.1.-). Catalysed by L-ascorbate 6-phosphate lactonase: ulaG (K6K13_21815).
Step 3: 3-Dehydro-L-gulonate 6-phosphate <=> L-Xylulose 5-phosphate. 3-Dehydro-L-gulonate 6-phosphate + H+ <=> L-Xylulose 5-phosphate + CO2 (R07125, EC 4.1.1.85). Catalysed by 3-dehydro-L-gulonate-6-phosphate decarboxylase: K6K13_21835.
Step 4: L-Xylulose 5-phosphate <=> L-Ribulose 5-phosphate. L-Ribulose 5-phosphate <=> L-Xylulose 5-phosphate (R03244, EC 5.1.3.22). Catalysed by L-ribulose-5-phosphate 3-epimerase: K6K13_21840.
Step 5: L-Ribulose 5-phosphate <=> D-Xylulose 5-phosphate (R05850, EC 5.1.3.4). Catalysed by L-ribulose-5-phosphate 4-epimerase: araD (K6K13_09080), K6K13_21845.

Reaction sequence 3:
Step 1: beta-D-Glucose 6-phosphate <=> D-Glucono-1,5-lactone 6-phosphate. Reaction R02736 (zwf), as in step 1 of reaction sequence 1.
Step 2: D-Glucono-1,5-lactone 6-phosphate <=> 6-Phospho-D-gluconate. Reaction R02035 (pgl), as in step 2 of reaction sequence 1.
Step 3: 6-Phospho-D-gluconate <=> 2-Dehydro-3-deoxy-6-phospho-D-gluconate. 6-Phospho-D-gluconate <=> 2-Dehydro-3-deoxy-6-phospho-D-gluconate + H2O (R02036, EC 4.2.1.12). Catalysed by phosphogluconate dehydratase: edd (K6K13_03695).
Step 4: 2-Dehydro-3-deoxy-6-phospho-D-gluconate <=> D-Glyceraldehyde 3-phosphate + Pyruvate (R05605, EC 4.1.2.14). Catalysed by 2-dehydro-3-deoxyphosphogluconate aldolase / (4S)-4-hydroxy-2-oxoglutarate aldolase: K6K13_04190, K6K13_11500.

Reaction sequence 4:
Step 1: Sulfate <=> Adenylyl sulfate. ATP + Sulfate <=> Diphosphate + Adenylyl sulfate (R00529, EC 2.7.7.4). Catalysed by sulfate adenylyltransferase subunit 1: cysN (K6K13_16870); sulfate adenylyltransferase subunit 2: cysD (K6K13_16875).
Step 2: Adenylyl sulfate <=> 3'-Phosphoadenylyl sulfate. ATP + Adenylyl sulfate <=> ADP + 3'-Phosphoadenylyl sulfate (R00509, EC 2.7.1.25). Catalysed by adenylylsulfate kinase: cysC (K6K13_16865).
Step 3: 3'-Phosphoadenylyl sulfate <=> Sulfite. Thioredoxin + 3'-Phosphoadenylyl sulfate <=> Thioredoxin disulfide + Sulfite + Adenosine 3',5'-bisphosphate (R02021, EC 1.8.4.8). Catalysed by phosphoadenosine phosphosulfate reductase: cysH (K6K13_16970).
Step 4: Sulfite <=> Hydrogen sulfide. Hydrogen sulfide + 3 NADP+ + 3 H2O <=> Sulfite + 3 NADPH + 3 H+ (R00858, EC 1.8.1.2). Catalysed by sulfite reductase (NADPH) flavoprotein alpha-component: cysJ (K6K13_16980); sulfite reductase (NADPH) hemoprotein beta-component: cysI (K6K13_16975).

Reaction sequence 5:
Step 1: Acetyl-CoA <=> Acetyl phosphate. Acetyl-CoA + Orthophosphate <=> CoA + Acetyl phosphate (R00230, EC 2.3.1.8). Catalysed by phosphate acetyltransferase: pta (K6K13_14055).
Step 2: Acetyl phosphate <=> Acetate. ATP + Acetate <=> ADP + Acetyl phosphate (R00315, EC 2.7.2.1). Catalysed by acetate kinase: ackA (K6K13_14050).

Reaction sequence 6:
Step 1: Phosphoenolpyruvate + CO2 <=> Oxaloacetate. Orthophosphate + Oxaloacetate <=> H2O + Phosphoenolpyruvate + CO2 (R00345, EC 4.1.1.31). Catalysed by phosphoenolpyruvate carboxylase: ppc (K6K13_04695).
Step 2: Oxaloacetate <=> (S)-Malate. (S)-Malate + NAD+ <=> Oxaloacetate + NADH + H+ (R00342, EC 1.1.1.37). Catalysed by malate dehydrogenase: mdh (K6K13_03200).

Reaction sequence 7 (genes listed for only part of it):
Step 1: CO2 + D-Ribulose 1,5-bisphosphate <=> 3-Phospho-D-glycerate. Reaction R00024. No gene is listed for this step.
Step 2: 3-Phospho-D-glycerate <=> 3-Phospho-D-glyceroyl phosphate. ATP + 3-Phospho-D-glycerate <=> ADP + 3-Phospho-D-glyceroyl phosphate (R01512, EC 2.7.2.3). Catalysed by phosphoglycerate kinase: pgk (K6K13_05460).
Step 3: 3-Phospho-D-glyceroyl phosphate <=> D-Glyceraldehyde 3-phosphate. D-Glyceraldehyde 3-phosphate + Orthophosphate + NAD+ <=> 3-Phospho-D-glyceroyl phosphate + NADH + H+ (R01061, EC 1.2.1.12). Catalysed by glyceraldehyde 3-phosphate dehydrogenase (phosphorylating): gap (K6K13_09710), gapA (K6K13_10450).
Step 4: D-Glyceraldehyde 3-phosphate <=> Glycerone phosphate (R01015, EC 5.3.1.1). Catalysed by triosephosphate isomerase (TIM): tpiA (K6K13_00725), K6K13_04230.
Step 5: D-Glyceraldehyde 3-phosphate + Glycerone phosphate <=> D-Fructose 1,6-bisphosphate. D-Fructose 1,6-bisphosphate <=> Glycerone phosphate + D-Glyceraldehyde 3-phosphate (R01068, EC 4.1.2.13). Catalysed by fructose-bisphosphate aldolase, class II: fbaA (K6K13_05465).
Step 6: D-Fructose 1,6-bisphosphate <=> D-Fructose 6-phosphate. D-Fructose 1,6-bisphosphate + H2O <=> D-Fructose 6-phosphate + Orthophosphate (R00762, EC 3.1.3.11). Catalysed by fructose-1,6-bisphosphatase II: glpX (K6K13_00755); fructose-1,6-bisphosphatase I: fbp (K6K13_05350).
Step 7: D-Fructose 6-phosphate + D-Glyceraldehyde 3-phosphate <=> D-Erythrose 4-phosphate + D-Xylulose 5-phosphate. Reaction R01067 (tkt), as in step 8 of reaction sequence 1.
Step 8: D-Erythrose 4-phosphate + Glycerone phosphate <=> Sedoheptulose 1,7-bisphosphate. Sedoheptulose 1,7-bisphosphate <=> Glycerone phosphate + D-Erythrose 4-phosphate (R01829, EC 4.1.2.13). Catalysed by fructose-bisphosphate aldolase, class II: fbaA.
Step 9: From the product of step 7: D-Erythrose 4-phosphate + D-Fructose 6-phosphate <=> Sedoheptulose 7-phosphate + D-Glyceraldehyde 3-phosphate. Reaction R08575 (tal), as in step 7 of reaction sequence 1.
Step 10: From the product of step 8: Sedoheptulose 1,7-bisphosphate <=> Sedoheptulose 7-phosphate. Reaction R01845. No gene is listed for this step.
Step 11: Sedoheptulose 7-phosphate + D-Glyceraldehyde 3-phosphate <=> D-Ribose 5-phosphate + D-Xylulose 5-phosphate. Reaction R01641 (tkt), as in step 6 of reaction sequence 1.
Step 12: D-Ribose 5-phosphate <=> D-Ribulose 5-phosphate. Reaction R01056 (rpiA, rpiB), as in step 5 of reaction sequence 1.
Step 13: From the product of step 11: D-Xylulose 5-phosphate <=> D-Ribulose 5-phosphate. Reaction R01529 (rpe), as in step 4 of reaction sequence 1.
Step 14: D-Ribulose 5-phosphate <=> D-Ribulose 1,5-bisphosphate. Reaction R01523. No gene is listed for this step.

Reaction sequence 8 (genes listed for only part of it):
Step 1: Acetyl-CoA <=> Pyruvate. Reaction R01196 or R10866. No gene is listed for this step.
Step 2: Pyruvate <=> Phosphoenolpyruvate. ATP + Pyruvate + H2O <=> AMP + Phosphoenolpyruvate + Orthophosphate (R00199, EC 2.7.9.2). Catalysed by pyruvate, water dikinase: ppsA (K6K13_12575).
Step 3: Phosphoenolpyruvate <=> Oxaloacetate. Reaction R00345 (ppc), as in step 1 of reaction sequence 6.
Step 4: Oxaloacetate <=> (S)-Malate. Reaction R00342 (mdh), as in step 2 of reaction sequence 6.
Step 5: (S)-Malate <=> Fumarate. (S)-Malate <=> Fumarate + H2O (R01082, EC 4.2.1.2). Catalysed by fumarate hydratase, class I: K6K13_19835; fumarate hydratase, class II: fumC (K6K13_10045).
Step 6: Fumarate <=> Succinate. Quinone + Succinate <=> Hydroquinone + Fumarate (R02164, EC 1.3.5.1). Catalysed by succinate dehydrogenase flavoprotein subunit: sdhA (K6K13_06420); succinate dehydrogenase iron-sulfur subunit: K6K13_06425; succinate dehydrogenase cytochrome b subunit: sdhC (K6K13_06410); succinate dehydrogenase membrane anchor subunit: sdhD (K6K13_06415); succinate dehydrogenase flavoprotein subunit: frdA (K6K13_05020); succinate dehydrogenase iron-sulfur subunit: K6K13_05015; succinate dehydrogenase subunit C: frdC (K6K13_05010); succinate dehydrogenase subunit D: frdD (K6K13_05005).
Step 7: Succinate <=> Succinyl-CoA. ATP + Succinate + CoA <=> ADP + Orthophosphate + Succinyl-CoA (R00405, EC 6.2.1.5). Catalysed by succinyl-CoA synthetase alpha subunit: sucD (K6K13_06445); succinyl-CoA synthetase beta subunit: sucC (K6K13_06440).
Step 8: Succinyl-CoA <=> 2-Oxoglutarate. Reaction R01197. No gene is listed for this step.
Step 9: 2-Oxoglutarate <=> Isocitrate. Isocitrate + NADP+ <=> 2-Oxoglutarate + CO2 + NADPH + H+ (R00267, EC 1.1.1.42). Catalysed by isocitrate dehydrogenase: icd (K6K13_11300).
Step 10: Isocitrate <=> cis-Aconitate. Isocitrate <=> cis-Aconitate + H2O (R01900, EC 4.2.1.3). Catalysed by aconitate hydratase: acnA (K6K13_09040); aconitate hydratase 2 / 2-methylisocitrate dehydratase: acnB (K6K13_17735).
Step 11: cis-Aconitate <=> Citrate. Citrate <=> cis-Aconitate + H2O (R01325, EC 4.2.1.3). Catalysed by aconitate hydratase: acnA; aconitate hydratase 2 / 2-methylisocitrate dehydratase: acnB.
Step 12: Citrate <=> (3S)-Citryl-CoA. Reaction R01322. No gene is listed for this step.
Step 13: (3S)-Citryl-CoA <=> Oxaloacetate + Acetyl-CoA. Reaction R00354. No gene is listed for this step.

Reaction sequence 9 (genes listed for only part of it):
Step 1: D-Galacturonate <=> D-Tagaturonate (R01983, EC 5.3.1.12). Catalysed by glucuronate isomerase: uxaC (K6K13_02270), uxaC (K6K13_19765).
Step 2: D-Tagaturonate <=> D-Altronate. D-Altronate + NAD+ <=> D-Tagaturonate + NADH + H+ (R02555, EC 1.1.1.58). Catalysed by tagaturonate reductase: K6K13_02275.
Step 3: D-Altronate <=> 2-Dehydro-3-deoxy-D-gluconate. Reaction R01540. No gene is listed for this step.
Step 4: 2-Dehydro-3-deoxy-D-gluconate <=> 2-Dehydro-3-deoxy-6-phospho-D-gluconate. ATP + 2-Dehydro-3-deoxy-D-gluconate <=> ADP + 2-Dehydro-3-deoxy-6-phospho-D-gluconate (R01541, EC 2.7.1.45). Catalysed by 2-dehydro-3-deoxygluconokinase: K6K13_00420, K6K13_16145.
Step 5: 2-Dehydro-3-deoxy-6-phospho-D-gluconate <=> Pyruvate + D-Glyceraldehyde 3-phosphate. Reaction R05605 (K6K13_04190, K6K13_11500), as in step 4 of reaction sequence 3.

Reaction sequence 10 (genes listed for only part of it):
Step 1: L-Aspartate <=> 4-Phospho-L-aspartate. ATP + L-Aspartate <=> ADP + 4-Phospho-L-aspartate (R00480, EC 2.7.2.4). Catalysed by aspartate kinase: lysC (K6K13_04935); bifunctional aspartokinase / homoserine dehydrogenase 1: thrA (K6K13_18310); bifunctional aspartokinase / homoserine dehydrogenase 2: K6K13_00845.
Step 2: 4-Phospho-L-aspartate <=> L-Aspartate 4-semialdehyde. L-Aspartate 4-semialdehyde + Orthophosphate + NADP+ <=> 4-Phospho-L-aspartate + NADPH + H+ (R02291, EC 1.2.1.11). Catalysed by aspartate-semialdehyde dehydrogenase: asd (K6K13_21970).
Step 3: L-Aspartate 4-semialdehyde <=> L-2,4-Diaminobutanoate. L-Glutamate + L-Aspartate 4-semialdehyde <=> 2-Oxoglutarate + L-2,4-Diaminobutanoate (R06977, EC 2.6.1.76). Catalysed by diaminobutyrate-2-oxoglutarate transaminase: K6K13_09990.
Step 4: L-2,4-Diaminobutanoate <=> N(gamma)-Acetyldiaminobutyrate. Reaction R06978. No gene is listed for this step.
Step 5: N(gamma)-Acetyldiaminobutyrate <=> Ectoine. Reaction R06979. No gene is listed for this step.

Reaction sequence 11 (genes listed for only part of it):
Step 1: Nitrate <=> Nitrite. Nitrite + Acceptor + H2O <=> Nitrate + Reduced acceptor (R00798, EC 1.7.99.-). Catalysed by nitrate reductase / nitrite oxidoreductase, alpha subunit: K6K13_09330; nitrate reductase / nitrite oxidoreductase, beta subunit: narH (K6K13_09335); nitrate reductase gamma subunit: narI (K6K13_09345). Alternatively: Nitrate + Hydroquinone <=> Nitrite + Quinone + H2O (R09497, EC 1.7.5.1). Catalysed by nitrate reductase / nitrite oxidoreductase, alpha subunit: K6K13_09330; nitrate reductase / nitrite oxidoreductase, beta subunit: narH; nitrate reductase gamma subunit: narI.
Step 2: Nitrite <=> Ammonia. Reaction R00787 or R05712. No gene is listed for this step.

Further reactions:
* Acetyl-CoA <=> Malonyl-CoA. ATP + Acetyl-CoA + HCO3- <=> ADP + Orthophosphate + Malonyl-CoA (R00742, EC 6.4.1.2). Catalysed by acetyl-CoA carboxylase, biotin carboxylase subunit: accC (K6K13_01130); acetyl-CoA carboxylase carboxyl transferase subunit alpha: accA (K6K13_19010); acetyl-CoA carboxylase carboxyl transferase subunit beta: accD (K6K13_14145); acetyl-CoA carboxylase biotin carboxyl carrier protein: accB (K6K13_01135).
* 3-Hydroxypropionyl-CoA <=> Propenoyl-CoA. 3-Hydroxypropionyl-CoA <=> Propenoyl-CoA + H2O (R03045, EC 4.2.1.17). Catalysed by 3-hydroxyacyl-CoA dehydrogenase / enoyl-CoA hydratase / 3-hydroxybutyryl-CoA epimerase / enoyl-CoA isomerase: fadB (K6K13_04795).
* Propenoyl-CoA <=> Propanoyl-CoA. Propanoyl-CoA + NADP+ <=> Propenoyl-CoA + NADPH + H+ (R00919, EC 1.3.1.-). Catalysed by acrylyl-CoA reductase (NADPH): K6K13_20825.
* Crotonoyl-CoA <=> (S)-3-Hydroxybutanoyl-CoA. (S)-3-Hydroxybutanoyl-CoA <=> Crotonoyl-CoA + H2O (R03026, EC 4.2.1.17). Catalysed by 3-hydroxyacyl-CoA dehydrogenase / enoyl-CoA hydratase / 3-hydroxybutyryl-CoA epimerase / enoyl-CoA isomerase: fadB.
* (S)-3-Hydroxybutanoyl-CoA <=> Acetoacetyl-CoA. (S)-3-Hydroxybutanoyl-CoA + NAD+ <=> Acetoacetyl-CoA + NADH + H+ (R01975, EC 1.1.1.35). Catalysed by 3-hydroxyacyl-CoA dehydrogenase / enoyl-CoA hydratase / 3-hydroxybutyryl-CoA epimerase / enoyl-CoA isomerase: fadB.
* Acetoacetyl-CoA <=> Acetyl-CoA. 2 Acetyl-CoA <=> CoA + Acetoacetyl-CoA (R00238, EC 2.3.1.9). Catalysed by acetyl-CoA C-acetyltransferase: K6K13_06040, K6K13_16590.
* 2-Hydroxymuconate <=> gamma-Oxalocrotonate (R03966, EC 5.3.2.6). Catalysed by 4-oxalocrotonate tautomerase: K6K13_00425.
* 4-Hydroxy-2-oxopentanoate <=> Pyruvate + Acetaldehyde. Acetaldehyde + Pyruvate <=> 4-Hydroxy-2-oxopentanoate (R00750, EC 4.1.3.39). Catalysed by 4-hydroxy 2-oxovalerate aldolase: dmpG (K6K13_20590).
* Acetaldehyde <=> Acetyl-CoA. Acetaldehyde + CoA + NAD+ <=> Acetyl-CoA + NADH + H+ (R00228, EC 1.2.1.10). Catalysed by acetaldehyde dehydrogenase: K6K13_20585.
* 2-Hydroxy-5-methyl-cis,cis-muconate <=> 2-Oxo-5-methyl-cis-muconate (R05389, EC 5.3.2.6). Catalysed by 4-oxalocrotonate tautomerase: K6K13_00425.
* Oxaloacetate + Acetyl-CoA <=> Citrate. Citrate + CoA <=> Acetyl-CoA + H2O + Oxaloacetate (R00351, EC 2.3.3.1). Catalysed by citrate synthase: K6K13_06405.
* Isocitrate <=> Oxalosuccinate. Isocitrate + NADP+ <=> Oxalosuccinate + NADPH + H+ (R01899, EC 1.1.1.42). Catalysed by isocitrate dehydrogenase: icd.
* Oxalosuccinate <=> 2-Oxoglutarate. Oxalosuccinate <=> 2-Oxoglutarate + CO2 (R00268, EC 1.1.1.42). Catalysed by isocitrate dehydrogenase: icd.
* 2-Oxoglutarate <=> L-Glutamate. L-Glutamate + NADP+ + H2O <=> 2-Oxoglutarate + Ammonia + NADPH + H+ (R00248, EC 1.4.1.13, 1.4.1.4). Catalysed by glutamate dehydrogenase (NADP+): gdhA (K6K13_20740); glutamate synthase (NADPH) large chain: gltB (K6K13_01385); glutamate synthase (NADPH) small chain: K6K13_01380.
* 5-Oxopentanoate <=> Glutarate. 5-Oxopentanoate + NAD+ + H2O <=> Glutarate + NADH + H+ (R02401, EC 1.2.1.20). Catalysed by succinate-semialdehyde dehydrogenase / glutarate-semialdehyde dehydrogenase: K6K13_19710.
* (R)-2-Hydroxyglutarate <=> 2-Oxoglutarate (R13036, EC 1.1.-.-). Catalysed by (R)-2-hydroxyglutarate dehydrogenase: K6K13_12555.
* Glycine <=> L-Serine. 5,10-Methylenetetrahydrofolate + Glycine + H2O <=> Tetrahydrofolate + L-Serine (R00945, EC 2.1.2.1). Catalysed by glycine hydroxymethyltransferase: K6K13_15390.
* Hydroxypyruvate <=> D-Glycerate. D-Glycerate + NAD+ <=> Hydroxypyruvate + NADH + H+ (R01388, EC 1.1.1.81). Catalysed by glyoxylate/hydroxypyruvate/2-ketogluconate reductase: ghrB (K6K13_20625).
* D-Glycerate <=> 2-Phospho-D-glycerate. D-Glycerate + ATP <=> 2-Phospho-D-glycerate + ADP (R08572, EC 2.7.1.165). Catalysed by glycerate 2-kinase: K6K13_17040.
* 2-Phospho-D-glycerate <=> Phosphoenolpyruvate. 2-Phospho-D-glycerate <=> Phosphoenolpyruvate + H2O (R00658, EC 4.2.1.11). Catalysed by enolase 1/2/3: eno (K6K13_17005).
* 5-Carboxy-2-pentenoyl-CoA <=> (3S)-3-Hydroxyadipyl-CoA. 5-Carboxy-2-pentenoyl-CoA + H2O <=> (3S)-3-Hydroxyadipyl-CoA (R06942, EC 4.2.1.17). Catalysed by 3-hydroxyacyl-CoA dehydrogenase / enoyl-CoA hydratase / 3-hydroxybutyryl-CoA epimerase / enoyl-CoA isomerase: fadB.
* (3S)-3-Hydroxyadipyl-CoA <=> 3-Oxoadipyl-CoA. (3S)-3-Hydroxyadipyl-CoA + NAD+ <=> 3-Oxoadipyl-CoA + NADH + H+ (R06941, EC 1.1.1.35). Catalysed by 3-hydroxyacyl-CoA dehydrogenase / enoyl-CoA hydratase / 3-hydroxybutyryl-CoA epimerase / enoyl-CoA isomerase: fadB.
* Acetate <=> Acetyl-CoA. ATP + Acetate + CoA <=> AMP + Diphosphate + Acetyl-CoA (R00235, EC 6.2.1.1). Catalysed by acetyl-CoA synthetase: acs (K6K13_03725).
* CO2 <=> Formate. CO2 + Hydrogen <=> Formate (R12754, EC 1.17.98.5). Catalysed by formate dehydrogenase (hydrogenase) / hydrogen-dependent carbon dioxide reductase: fdhF (K6K13_07210).
* 10-Formyltetrahydrofolate <=> 5,10-Methenyltetrahydrofolate. 5,10-Methenyltetrahydrofolate + H2O <=> 10-Formyltetrahydrofolate + H+ (R01655, EC 3.5.4.9). Catalysed by methylenetetrahydrofolate dehydrogenase (NADP+) / methenyltetrahydrofolate cyclohydrolase: folD (K6K13_14815).
* 5,10-Methenyltetrahydrofolate <=> 5,10-Methylenetetrahydrofolate. 5,10-Methylenetetrahydrofolate + NADP+ <=> 5,10-Methenyltetrahydrofolate + NADPH (R01220, EC 1.5.1.5). Catalysed by methylenetetrahydrofolate dehydrogenase (NADP+) / methenyltetrahydrofolate cyclohydrolase: folD.
* 5,10-Methylenetetrahydrofolate <=> 5-Methyltetrahydrofolate. 5-Methyltetrahydrofolate + NAD+ <=> 5,10-Methylenetetrahydrofolate + NADH + H+ (R07168, EC 1.5.1.54). Catalysed by methylenetetrahydrofolate reductase (NADH): metF (K6K13_00880).
* Cadaverine <=> 5-Aminopentanal. Cadaverine + 2-Oxoglutarate <=> 5-Aminopentanal + L-Glutamate (R12214, EC 2.6.1.82). Catalysed by putrescine aminotransferase: ygjG (K6K13_07365).
* 5-Aminopentanal <=> 5-Aminopentanoate. 5-Aminopentanal + NAD+ + H2O <=> 5-Aminopentanoate + NADH + H+ (R12215, EC 1.2.1.19). Catalysed by aminobutyraldehyde dehydrogenase: patD (K6K13_07360).
* (2R)-3-Sulfolactate <=> 3-Sulfopyruvate. (2R)-3-Sulfolactate + NAD+ <=> 3-Sulfopyruvate + NADH + H+ (R07136, EC 1.1.1.37). Catalysed by malate dehydrogenase: mdh.
* D-Galactonate <=> 2-Dehydro-3-deoxy-D-galactonate. D-Galactonate <=> 2-Dehydro-3-deoxy-D-galactonate + H2O (R03033, EC 4.2.1.6). Catalysed by galactonate dehydratase: K6K13_01085, dgoD (K6K13_01965), dgoD (K6K13_17400).
* D-Fructose 6-phosphate <=> D-Fructose 1,6-bisphosphate. ATP + D-Fructose 6-phosphate <=> ADP + D-Fructose 1,6-bisphosphate (R00756, EC 2.7.1.11). Catalysed by 6-phosphofructokinase 1: pfkA (K6K13_00695).
* Oxaloacetate <=> Phosphoenolpyruvate. ATP + Oxaloacetate <=> ADP + Phosphoenolpyruvate + CO2 (R00341, EC 4.1.1.49). Catalysed by phosphoenolpyruvate carboxykinase (ATP): pckA (K6K13_21665).
* (S)-Malate <=> Pyruvate + CO2. (S)-Malate + NADP+ <=> Pyruvate + CO2 + NADPH + H+ (R00216, EC 1.1.1.40). Catalysed by malate dehydrogenase (oxaloacetate-decarboxylating)(NADP+): maeB (K6K13_04250).
* (Z)-But-2-ene-1,2,3-tricarboxylate <=> (2S,3R)-3-Hydroxybutane-1,2,3-tricarboxylate. (2S,3R)-3-Hydroxybutane-1,2,3-tricarboxylate <=> (Z)-But-2-ene-1,2,3-tricarboxylate + H2O (R04425, EC 4.2.1.99). Catalysed by aconitate hydratase 2 / 2-methylisocitrate dehydratase: acnB; aconitate hydratase A / 2-methylisocitrate dehydratase: acnA.
* Acetaldehyde <=> Acetate. Acetaldehyde + NADP+ + H2O <=> Acetate + NADPH + H+ (R00711, EC 1.2.1.-). Catalysed by aldehyde dehydrogenase: K6K13_20500.
* Acetylene <=> Ethylene. Acetylene + Reduced ferredoxin + 2 H+ + ATP + H2O <=> Ethylene + Oxidized ferredoxin + ADP + Orthophosphate (R05496, EC 1.18.6.1). Catalysed by nitrogenase delta subunit: anfG (K6K13_16355); nitrogenase molybdenum-iron protein alpha chain: anfD (K6K13_16360); nitrogenase iron protein NifH: K6K13_16365; nitrogenase molybdenum-iron protein beta chain: anfK (K6K13_16350).
* Ethylene glycol <=> Glycolaldehyde. Ethylene glycol + NAD+ <=> Glycolaldehyde + NADH + H+ (R01781, EC 1.1.1.77). Catalysed by lactaldehyde reductase: fucO (K6K13_03510).
* Glycolate <=> Glyoxylate. Glycolate + NADP+ <=> Glyoxylate + NADPH + H+ (R00465, EC 1.1.1.79). Catalysed by glyoxylate/hydroxypyruvate/2-ketogluconate reductase: ghrB.
* (S)-Malate <=> Glyoxylate. (S)-Malate + CoA <=> Acetyl-CoA + H2O + Glyoxylate (R00472, EC 2.3.3.9). Catalysed by malate synthase: aceB (K6K13_04855).
* Pyruvate <=> Phosphoenolpyruvate. ATP + Pyruvate <=> ADP + Phosphoenolpyruvate (R00200, EC 2.7.1.40). Catalysed by pyruvate kinase: pykF (K6K13_12500), pyk (K6K13_17475).

This pathway is Microbial metabolism in diverse environments - Symbiopectobacterium purcellii.
KEGG pathway sym01120
Class: Pathway map
